1-Acyl-sn-glycero-3-phosphoglycerol (N-C14:0) metabolism (SMP0702731)

Organism: Halanaerobium hydrogeniformans
Category: Metabolite Pathway / Metabolic
Propagated by homology from SMP0653495

Description:
The metabolism of 1-Acyl-sn-glycero-3-phosphoethanolamine compounds represents a tightly coordinated sequence of biosynthetic and degradative processes that connect lipid metabolism with central carbon pathways such as glycolysis. The pathway typically begins with the formation of glycerol 3-phosphate, generated through the NADPH-dependent reduction of dihydroxyacetone phosphate (DHAP) by glycerol-3-phosphate dehydrogenase, linking the lipid pathway to glycolytic intermediates. This glycerol 3-phosphate then serves as a foundational scaffold for phospholipid biosynthesis. In the first acylation step, glycerol-3-phosphate acyltransferase transfers an acyl group from a corresponding acyl-CoA (such as lauroyl-, myristoyl-, or palmitoyl-CoA) to the sn-1 position, producing a lysophosphatidic acid (LysoPA) species. A second acyl chain, typically unsaturated, is added at the sn-2 position by 1-acylglycerol-3-phosphate O-acyltransferase, forming a fully acylated phosphatidic acid (PA). This PA is then activated by CDP-diglyceride synthetase using cytidine triphosphate (CTP) to yield CDP-diacylglycerol (CDP-DG), a key intermediate in the biosynthesis of phospholipids. Through the action of phosphatidylserine synthase, L-serine is incorporated to form phosphatidylserine (PS), which is subsequently decarboxylated by phosphatidylserine decarboxylase to produce phosphatidylethanolamine (PE). This PE can then undergo N-acylation of its ethanolamine headgroup, catalyzed by phospholipase A1, which transfers an additional acyl group (often saturated) from an acyl-CoA to form 1-Acyl-sn-glycero-3-phosphoethanolamine (N-acyl-PE). At this point, the N-acyl-PE molecule may function as a membrane-associated signaling or structural lipid. However, it can also be routed back into central metabolism. Glycerophosphoryl diester phosphodiesterase hydrolyzes the compound to yield 1-acyl-sn-glycerol 3-phosphate, ethanolamine, and a proton. The liberated ethanolamine is further catabolized by ethanolamine ammonia-lyase, which converts it into acetaldehyde and ammonia. Acetaldehyde is then oxidized by acetaldehyde dehydrogenase in the presence of NAD⁺ and Coenzyme A to form acetyl-CoA, a core metabolic intermediate that feeds directly into the TCA cycle or glycolysis via the acetyl-CoA.